KBase model GCF_000265365.1: Streptomycin biosynthesis
Organism: Alistipes finegoldii DSM 17242
6 reactions and 12 genes.
The model file names no subsystems; reactions are grouped by the subsystem or pathway that their identifiers have in BiGG, VMH, KEGG or MetaCyc, so a group may be only a fragment of its pathway.

1. dTTP:alpha-D-glucose-1-phosphate thymidylyltransferase (rxn01675_c0), EC 2.7.7.24
   Glucose-1-phosphate + TTP <-> PPi + dTDPglucose  (cytosol)
   Genes: ALFI_RS14700 and ALFI_RS06755
   KEGG R02328

2. dTDPglucose 4,6-hydro-lyase (rxn01997_c0), EC 4.2.1.46
   dTDPglucose -> H2O + dTDP-4-oxo-6-deoxy-D-glucose  (cytosol)
   Genes: ALFI_RS14685 and ALFI_RS13950 and ALFI_RS06725
   KEGG R06513

3. dTDP-4-dehydro-6-deoxy-D-glucose 3,5-epimerase (rxn02000_c0), EC 5.1.3.13
   dTDP-4-oxo-6-deoxy-D-glucose <-> dTDP-4-oxo-L-rhamnose  (cytosol)
   Genes: ALFI_RS14695 and ALFI_RS06745
   KEGG R06514

4. dTDP-6-deoxy-L-mannose:NADP+ 4-oxidoreductase (rxn02003_c0), EC 1.1.1.133
   NADP + dTDP-rhamnose <-> NADPH + H+ + dTDP-4-oxo-L-rhamnose  (cytosol)
   Genes: ALFI_RS14690 and ALFI_RS06735
   KEGG R02777

5. 1D-myo-Inositol 3-phosphate phosphohydrolase (rxn00883_c0), EC 3.1.3.25
   H2O + Inositol 3-phosphate -> Phosphate + L-Inositol  (cytosol)
   Genes: ALFI_RS15125
   KEGG R01187

6. ATP:D-glucose 6-phosphotransferase (rxn00216_c0), EC 2.7.1.1, 2.7.1.2
   ATP + D-Glucose <-> ADP + H+ + D-glucose-6-phosphate  (cytosol)
   Genes: ALFI_RS06210 and ALFI_RS12530
   KEGG R00299

Genes: ALFI_RS14695, ALFI_RS06745, ALFI_RS14685, ALFI_RS13950, ALFI_RS06725, ALFI_RS14700, ALFI_RS06755, ALFI_RS15125, ALFI_RS06210, ALFI_RS12530, ALFI_RS14690, ALFI_RS06735